One subsystem of AGORA2 Acinetobacter baumannii AB 2008 15 34 7, a genome-scale metabolic model of Acinetobacter baumannii AB 2008 15 34 7, version 2.01: 9 reactions and 8 genes.

1. Ferrochelatase, Cytosol
   Fe2+ + Protoporphyrin → 2 H+ + Protoheme  (cytosol)
   Genes: B751_RS0112225
   MetaNetX MNXR70157

2. Heme O synthase, EC 2.5.1.-
   Farnesyl diphosphate + H2O + Protoheme → Heme O + Diphosphate  (cytosol)
   Genes: B751_RS0113970
   MetaNetX MNXR83103

3. glutamate-1-semialdehyde aminotransferase, EC 5.4.3.8
   L-Glutamate 1-semialdehyde ⇌ 5-Amino-4-oxopentanoate  (cytosol)
   Genes: B751_RS0102535
   MetaNetX MNXR2422

4. Porphobilinogen Synthase, EC 4.2.1.24
   2 5-Amino-4-oxopentanoate → 2 H2O + H+ + Porphobilinogen  (cytosol)
   Genes: B751_RS0114925
   Rhea 24067; KEGG R00036; MetaNetX MNXR103095

5. Hydroxymethylbilane Synthase, EC 2.5.1.61, 4.3.1.8
   H2O + 4 Porphobilinogen → Hydroxymethylbilane + 4 Ammonium  (cytosol)
   Genes: B751_RS0110835
   Rhea 13188; KEGG R00084; MetaNetX MNXR100658

6. Uroporphyrinogen-Iii Synthase, EC 4.2.1.75
   Hydroxymethylbilane → H2O + Uroporphyrinogen III  (cytosol)
   Genes: B751_RS0110840
   KEGG R03165; MetaNetX MNXR105139

7. Uroporphyrinogen Decarboxylase (Uroporphyrinogen Iii), EC 4.1.1.37
   4 H+ + Uroporphyrinogen III → 4 CO2 + Coproporphyrinogen III  (cytosol)
   Genes: B751_RS0113370
   KEGG R03197; MetaNetX MNXR105140

8. Coproporphyrinogen Oxidase (O2 Required), EC 1.3.3.3
   Coproporphyrinogen III + 2 H+ + O2 → 2 CO2 + 2 H2O + Protoporphyrinogen IX  (cytosol)
   Genes: B751_RS0111020
   Rhea 18260; KEGG R03220; MetaNetX MNXR96880

9. uroporphyrinogen decarboxylase (uroporphyrinogen I), EC 4.1.1.37
   UroporphyrinogenI + 4 H+ → 4 CO2 + Coproporphyrinogen I  (cytosol)
   Genes: B751_RS0113370
   MetaNetX MNXR5289

Subsystem: Heme synthesis